A KEGG organism pathway
Organism: Pseudomonas sp. W03 (Prokaryotes > Bacteria > other Gammaproteobacteria > Pseudomonas) (part 10 of 10)
Projected from a reference pathway through KEGG orthologs, so not all of it need apply to this organism.

Further reactions
O-Acetyl-L-homoserine <=> L-Homocysteine. O-Acetyl-L-homoserine + Thiosulfate + Thioredoxin + H+ <=> L-Homocysteine + Sulfite + Thioredoxin disulfide + Acetate (R02026). Catalysed by cystathionine gamma-synthase: SD196_12220, SD196_23680; O-acetylhomoserine (thiol)-lyase: SD196_24800.
Imidazole-4-acetaldehyde <=> Imidazole-4-acetate. Imidazole-4-acetaldehyde + NAD+ + H2O <=> Imidazole-4-acetate + NADH + H+ (R04065, EC 1.2.1.3). Catalysed by aldehyde dehydrogenase (NAD+): SD196_27185.
N-Methylhistamine <=> Methylimidazole acetaldehyde. N-Methylhistamine + H2O + Oxygen <=> Methylimidazole acetaldehyde + Ammonia + Hydrogen peroxide (R04674, EC 1.4.3.4). Catalysed by monoamine oxidase: SD196_02020, SD196_09480, SD196_22935.
Nicotinamide-beta-riboside <=> Nicotinamide D-ribonucleotide. Nicotinamide D-ribonucleotide + H2O <=> Nicotinamide-beta-riboside + Orthophosphate (R02323, EC 3.1.3.5). Catalysed by 5'-nucleotidase: SD196_10640; 5'/3'-nucleotidase: surE.
Nicotinamide D-ribonucleotide <=> NAD+. NAD+ + H2O <=> AMP + Nicotinamide D-ribonucleotide (R00103, EC 3.6.1.22, 3.6.1.9). Catalysed by NAD+ diphosphatase: nudC; nucleoside triphosphate diphosphatase: mazG.
Nicotinamide D-ribonucleotide <=> NAD+. ATP + Nicotinamide D-ribonucleotide <=> Diphosphate + NAD+ (R00137, EC 2.7.7.18). Catalysed by nicotinate-nucleotide adenylyltransferase: nadD.
Nicotinamide D-ribonucleotide <=> Nicotinate D-ribonucleotide. Nicotinamide D-ribonucleotide + H2O <=> Nicotinate D-ribonucleotide + Ammonia (R02322, EC 3.5.1.42). Catalysed by nicotinamide-nucleotide amidase: SD196_20390.
Deoxyuridine <=> dUMP. dUMP + H2O <=> Deoxyuridine + Orthophosphate (R02102, EC 3.1.3.5, 3.1.3.89). Catalysed by 5'-nucleotidase: SD196_10640; 5'/3'-nucleotidase: surE; 5'-nucleotidase: SD196_06005.
(R)-S-Lactoylglutathione <=> Methylglyoxal. (R)-S-Lactoylglutathione <=> Glutathione + Methylglyoxal (R02530, EC 4.4.1.5). Catalysed by lactoylglutathione lyase: gloA (SD196_06870), SD196_11945, gloA (SD196_25195).
beta-D-Fructose 6-phosphate <=> alpha-D-Glucose 6-phosphate. alpha-D-Glucose 6-phosphate <=> beta-D-Fructose 6-phosphate (R02740, EC 5.3.1.9). Catalysed by glucose-6-phosphate isomerase: pgi.
2-Deoxy-D-ribose 5-phosphate <=> D-Glyceraldehyde 3-phosphate. 2-Deoxy-D-ribose 5-phosphate <=> D-Glyceraldehyde 3-phosphate + Acetaldehyde (R01066, EC 4.1.2.4). Catalysed by deoxyribose-phosphate aldolase: deoC (SD196_03715).
3-Oxoacyl-[acyl-carrier protein] <=> (3R)-3-Hydroxyacyl-[acyl-carrier protein]. (3R)-3-Hydroxyacyl-[acyl-carrier protein] + NADP+ <=> 3-Oxoacyl-[acyl-carrier protein] + NADPH + H+ (R02767, EC 1.1.1.100). Catalysed by 3-oxoacyl-[acyl-carrier protein] reductase: SD196_05540, SD196_10200, SD196_11555, SD196_13370, SD196_13910, SD196_13975, SD196_15120, fabG, SD196_23740.
(3R)-3-Hydroxyacyl-[acyl-carrier protein] <=> trans-2,3-Dehydroacyl-[acyl-carrier protein]. (3R)-3-Hydroxyacyl-[acyl-carrier protein] <=> trans-2,3-Dehydroacyl-[acyl-carrier protein] + H2O (R10208, EC 4.2.1.59). Catalysed by 3-hydroxyacyl-[acyl-carrier protein] dehydratase / trans-2-decenoyl-[acyl-carrier protein] isomerase: fabA; 3-hydroxyacyl-[acyl-carrier-protein] dehydratase: fabZ.
UDP-N-acetylmuramoyl-L-alanine <=> UDP-N-acetylmuramoyl-L-alanyl-D-glutamate. ATP + UDP-N-acetylmuramoyl-L-alanine + D-Glutamate <=> ADP + Orthophosphate + UDP-N-acetylmuramoyl-L-alanyl-D-glutamate (R02783, EC 6.3.2.9). Catalysed by UDP-N-acetylmuramoylalanine--D-glutamate ligase: murD (SD196_05425).
UDP-N-acetylmuramoyl-L-alanyl-gamma-D-glutamyl-L-lysine <=> UDPMurNAc(oyl-L-Ala-D-gamma-Glu-L-Lys-D-Ala-D-Ala). ATP + UDP-N-acetylmuramoyl-L-alanyl-gamma-D-glutamyl-L-lysine + D-Alanyl-D-alanine <=> ADP + Orthophosphate + UDPMurNAc(oyl-L-Ala-D-gamma-Glu-L-Lys-D-Ala-D-Ala) (R04573, EC 6.3.2.10). Catalysed by UDP-N-acetylmuramoyl-tripeptide--D-alanyl-D-alanine ligase: murF.
UDPMurNAc(oyl-L-Ala-D-gamma-Glu-L-Lys-D-Ala-D-Ala) <=> MurAc(oyl-L-Ala-D-gamma-Glu-L-Lys-D-Ala-D-Ala)-diphospho-undecaprenol. UDPMurNAc(oyl-L-Ala-D-gamma-Glu-L-Lys-D-Ala-D-Ala) + di-trans,poly-cis-Undecaprenyl phosphate <=> UMP + MurAc(oyl-L-Ala-D-gamma-Glu-L-Lys-D-Ala-D-Ala)-diphospho-undecaprenol (R05629, EC 2.7.8.13). Catalysed by phospho-N-acetylmuramoyl-pentapeptide-transferase: mraY.
MurAc(oyl-L-Ala-D-gamma-Glu-L-Lys-D-Ala-D-Ala)-diphospho-undecaprenol <=> Undecaprenyl-diphospho-N-acetylmuramoyl-(N-acetylglucosamine)-L-alanyl-gamma-D-glutamyl-L-lysyl-D-alanyl-D-alanine. MurAc(oyl-L-Ala-D-gamma-Glu-L-Lys-D-Ala-D-Ala)-diphospho-undecaprenol + UDP-N-acetyl-alpha-D-glucosamine <=> Undecaprenyl-diphospho-N-acetylmuramoyl-(N-acetylglucosamine)-L-alanyl-gamma-D-glutamyl-L-lysyl-D-alanyl-D-alanine + UDP (R05662, EC 2.4.1.227). Catalysed by UDP-N-acetylglucosamine--N-acetylmuramyl-(pentapeptide) pyrophosphoryl-undecaprenol N-acetylglucosamine transferase: murG.
XTP <=> Xanthosine 5'-phosphate. XTP + H2O <=> Xanthosine 5'-phosphate + Diphosphate (R02720, EC 3.6.1.66). Catalysed by XTP/dITP diphosphohydrolase: rdgB.
5-Hydroxyindoleacetaldehyde <=> Serotonin. Serotonin + H2O + Oxygen <=> 5-Hydroxyindoleacetaldehyde + Ammonia + Hydrogen peroxide (R02908, EC 1.4.3.4). Catalysed by monoamine oxidase: SD196_02020, SD196_09480, SD196_22935.
Pantetheine <=> Pantetheine 4'-phosphate. ATP + Pantetheine <=> ADP + Pantetheine 4'-phosphate (R02971, EC 2.7.1.33). Catalysed by type III pantothenate kinase: SD196_02930.
UDP-N-acetylmuramoyl-L-alanine <=> UDP-N-acetylmuramate. ATP + UDP-N-acetylmuramate + L-Alanine <=> ADP + Orthophosphate + UDP-N-acetylmuramoyl-L-alanine (R03193, EC 6.3.2.8). Catalysed by UDP-N-acetylmuramate--alanine ligase: murC (SD196_05440).
O-Acetyl-L-homoserine <=> L-Cystathionine. O-Acetyl-L-homoserine + L-Cysteine <=> L-Cystathionine + Acetate (R03217, EC 2.5.1.48). Catalysed by cystathionine gamma-synthase: SD196_12220, SD196_23680.
4-Trimethylammoniobutanal <=> 4-Trimethylammoniobutanoate. 4-Trimethylammoniobutanal + NAD+ + H2O <=> 4-Trimethylammoniobutanoate + NADH + H+ (R03283, EC 1.2.1.3). Catalysed by aldehyde dehydrogenase (NAD+): SD196_27185.
3-Hydroxyphenylacetate <=> 3,4-Dihydroxyphenylacetate. 3-Hydroxyphenylacetate + Oxygen + NADH + H+ <=> 3,4-Dihydroxyphenylacetate + NAD+ + H2O (R03299, EC 1.14.14.9). Catalysed by flavin reductase (NADH): hpaC.
2-Carboxy-2,5-dihydro-5-oxofuran-2-acetate <=> 3-Carboxy-cis,cis-muconate (R03307, EC 5.5.1.2). Catalysed by 3-carboxy-cis,cis-muconate cycloisomerase: SD196_16090.
3-Carboxy-cis,cis-muconate <=> 3,4-Dihydroxybenzoate. 3,4-Dihydroxybenzoate + Oxygen <=> 3-Carboxy-cis,cis-muconate (R01631, EC 1.13.11.3). Catalysed by protocatechuate 3,4-dioxygenase, alpha subunit: pcaG (SD196_15645); protocatechuate 3,4-dioxygenase, beta subunit: pcaH (SD196_15650).
2-Carboxy-2,5-dihydro-5-oxofuran-2-acetate <=> 2-Oxo-2,3-dihydrofuran-5-acetate. 2-Carboxy-2,5-dihydro-5-oxofuran-2-acetate <=> 2-Oxo-2,3-dihydrofuran-5-acetate + CO2 (R03470, EC 4.1.1.44). Catalysed by 4-carboxymuconolactone decarboxylase: SD196_05085, pcaC (SD196_16080).
3'-AMP <=> Adenosine. 3'-AMP + H2O <=> Adenosine + Orthophosphate (R01562, EC 3.1.3.6). Catalysed by 5'/3'-nucleotidase: surE.
3'-UMP <=> Uridine. 3'-UMP + H2O <=> Uridine + Orthophosphate (R01877, EC 3.1.3.6). Catalysed by 5'/3'-nucleotidase: surE.
Carbamate <=> Carbamoyl phosphate. ATP + Carbamate <=> ADP + Carbamoyl phosphate (R01395, EC 2.7.2.2, 6.3.5.5). Catalysed by carbamate kinase: arcC; carbamoyl-phosphate synthase large subunit: carB; carbamoyl-phosphate synthase small subunit: carA.
Hydrogen selenide <=> Selenophosphoric acid. ATP + Hydrogen selenide + H2O <=> AMP + Selenophosphoric acid + Orthophosphate (R03595, EC 2.7.9.3). Catalysed by selenide, water dikinase: selD (SD196_10110).
Selenophosphoric acid <=> L-Selenocysteinyl-tRNA(Sec). L-Seryl-tRNA(Sec) + Selenophosphoric acid <=> L-Selenocysteinyl-tRNA(Sec) + Orthophosphate (R08219, EC 2.9.1.1). Catalysed by L-seryl-tRNA(Ser) seleniumtransferase: selA (SD196_23840).
Glutaminyl-tRNA <=> L-Glutamine. ATP + L-Glutamine + tRNA(Gln) <=> AMP + Diphosphate + Glutaminyl-tRNA (R03652, EC 6.1.1.18). Catalysed by glutaminyl-tRNA synthetase: SD196_10875.
Aminoacetone <=> Methylglyoxal. Aminoacetone + H2O + Oxygen <=> Methylglyoxal + Ammonia + Hydrogen peroxide (R02529, EC 1.4.3.4). Catalysed by monoamine oxidase: SD196_02020, SD196_09480, SD196_22935.
Phylloquinone <=> Phylloquinol. Phylloquinone + NADH + H+ <=> Phylloquinol + NAD+ (R03816, EC 1.6.5.2). Catalysed by NAD(P)H dehydrogenase (quinone): SD196_19845, SD196_27180; NAD(P)H dehydrogenase (quinone): wrbA.
Glutaminyl-tRNA <=> L-Glutamyl-tRNA(Gln). Glutaminyl-tRNA + L-Glutamate + Orthophosphate + ADP <=> L-Glutamyl-tRNA(Gln) + L-Glutamine + ATP + H2O (R03905, EC 6.3.5.7). Catalysed by aspartyl-tRNA(Asn)/glutamyl-tRNA(Gln) amidotransferase subunit A: gatA (SD196_05100); aspartyl-tRNA(Asn)/glutamyl-tRNA(Gln) amidotransferase subunit B: gatB (SD196_05095); aspartyl-tRNA(Asn)/glutamyl-tRNA(Gln) amidotransferase subunit C: gatC (SD196_05105).
3'-CMP <=> Cytidine. 3'-CMP + H2O <=> Cytidine + Orthophosphate (R02370, EC 3.1.3.6). Catalysed by 5'/3'-nucleotidase: surE.
2-Hydroxyglutarate <=> 2-Hydroxyglutaryl-CoA. Acetyl-CoA + 2-Hydroxyglutarate <=> Acetate + 2-Hydroxyglutaryl-CoA (R04000, EC 2.8.3.12). Catalysed by glutaconate CoA-transferase, subunit A: SD196_16105; glutaconate CoA-transferase, subunit B: SD196_16100.
3-Hydroxyisovaleryl-CoA <=> 3-Methylcrotonyl-CoA. 3-Hydroxyisovaleryl-CoA <=> 3-Methylcrotonyl-CoA + H2O (R04137, EC 4.2.1.17). Catalysed by enoyl-CoA hydratase: paaF; 3-hydroxyacyl-CoA dehydrogenase / enoyl-CoA hydratase / 3-hydroxybutyryl-CoA epimerase: SD196_10570; 3-hydroxyacyl-CoA dehydrogenase / enoyl-CoA hydratase / 3-hydroxybutyryl-CoA epimerase / enoyl-CoA isomerase: fadB.
2-Aminoethylphosphonate <=> Phosphonoacetaldehyde. 2-Aminoethylphosphonate + Pyruvate <=> Phosphonoacetaldehyde + L-Alanine (R04152, EC 2.6.1.37). Catalysed by 2-aminoethylphosphonate-pyruvate transaminase: SD196_11310.
(2S,3S)-3-Hydroxy-2-methylbutanoyl-CoA <=> 2-Methylacetoacetyl-CoA. (2S,3S)-3-Hydroxy-2-methylbutanoyl-CoA + NAD+ <=> 2-Methylacetoacetyl-CoA + NADH + H+ (R04203, EC 1.1.1.35). Catalysed by 3-hydroxyacyl-CoA dehydrogenase / enoyl-CoA hydratase / 3-hydroxybutyryl-CoA epimerase: SD196_10570; 3-hydroxyacyl-CoA dehydrogenase / enoyl-CoA hydratase / 3-hydroxybutyryl-CoA epimerase / enoyl-CoA isomerase: fadB.
(2S,3S)-3-Hydroxy-2-methylbutanoyl-CoA <=> 2-Methylbut-2-enoyl-CoA. (2S,3S)-3-Hydroxy-2-methylbutanoyl-CoA <=> 2-Methylbut-2-enoyl-CoA + H2O (R04204, EC 4.2.1.17). Catalysed by enoyl-CoA hydratase: paaF; 3-hydroxyacyl-CoA dehydrogenase / enoyl-CoA hydratase / 3-hydroxybutyryl-CoA epimerase: SD196_10570; 3-hydroxyacyl-CoA dehydrogenase / enoyl-CoA hydratase / 3-hydroxybutyryl-CoA epimerase / enoyl-CoA isomerase: fadB.
2-Methylbut-2-enoyl-CoA <=> (S)-2-Methylbutanoyl-CoA. (S)-2-Methylbutanoyl-CoA + Acceptor <=> 2-Methylbut-2-enoyl-CoA + Reduced acceptor (R03172, EC 1.3.8.1, 1.3.8.7). Catalysed by butyryl-CoA dehydrogenase: SD196_15835; acyl-CoA dehydrogenase: SD196_13890, SD196_13920, SD196_15825, SD196_17765, SD196_24630, SD196_27205.
trans-3-Hydroxy-L-proline <=> 1-Pyrroline-2-carboxylate. trans-3-Hydroxy-L-proline <=> 1-Pyrroline-2-carboxylate + H2O (R04374, EC 4.2.1.77). Catalysed by trans-L-3-hydroxyproline dehydratase: SD196_03920.
3-(3-Hydroxyphenyl)propanoic acid <=> 3-(2,3-Dihydroxyphenyl)propanoate. 3-(3-Hydroxyphenyl)propanoic acid + Oxygen + NADH + H+ <=> 3-(2,3-Dihydroxyphenyl)propanoate + H2O + NAD+ (R06786, EC 1.14.13.127). Catalysed by 3-(3-hydroxy-phenyl)propionate hydroxylase: SD196_12120.
5-Hydroxyindoleacetaldehyde <=> 5-Hydroxyindoleacetate. 5-Hydroxyindoleacetaldehyde + NAD+ + H2O <=> 5-Hydroxyindoleacetate + H+ + NADH (R04903, EC 1.2.1.3). Catalysed by aldehyde dehydrogenase (NAD+): SD196_27185.
5-Hydroxykynurenamine <=> 4,6-Dihydroxyquinoline. 5-Hydroxykynurenamine + H2O + Oxygen <=> 4,6-Dihydroxyquinoline + Ammonia + Hydrogen peroxide + H2O (R04908, EC 1.4.3.4). Catalysed by monoamine oxidase: SD196_02020, SD196_09480, SD196_22935.
Se-Methyl-L-selenocysteine <=> Methaneselenol. Se-Methyl-L-selenocysteine + H2O <=> Pyruvate + Ammonia + Methaneselenol (R09366, EC 4.4.1.1). Catalysed by cystathionine gamma-lyase: SD196_01925.
L-Selenocysteine <=> L-Selenocystathionine. O-Phosphorylhomoserine + L-Selenocysteine <=> L-Selenocystathionine + Orthophosphate (R04944, EC 2.5.1.48). Catalysed by cystathionine gamma-synthase: SD196_12220, SD196_23680.
Selenohomocysteine <=> L-Selenomethionine. Selenohomocysteine + 5-Methyltetrahydropteroyltri-L-glutamate <=> L-Selenomethionine + Tetrahydropteroyltri-L-glutamate (R09365, EC 2.1.1.13). Catalysed by 5-methyltetrahydrofolate--homocysteine methyltransferase: metH.
L-Selenomethionine <=> Methaneselenol. L-Selenomethionine + H2O <=> Methaneselenol + Ammonia + 2-Oxobutanoate (R04770, EC 4.4.1.1). Catalysed by cystathionine gamma-lyase: SD196_01925.
L-Selenomethionine <=> Selenomethionyl-tRNA(Met). ATP + L-Selenomethionine + tRNA(Met) <=> AMP + Diphosphate + Selenomethionyl-tRNA(Met) (R04773, EC 6.1.1.10). Catalysed by methionyl-tRNA synthetase: metG (SD196_06940).
L-Selenocysteine <=> L-Selenocystathionine. O-Succinyl-L-homoserine + L-Selenocysteine <=> L-Selenocystathionine + Succinate (R04946, EC 2.5.1.48). Catalysed by cystathionine gamma-synthase: SD196_12220, SD196_23680.
Guanosine 3'-phosphate <=> Guanosine. Guanosine 3'-phosphate + H2O <=> Guanosine + Orthophosphate (R02148, EC 3.1.3.6). Catalysed by 5'/3'-nucleotidase: surE.
Ethanol <=> Acetaldehyde. Ethanol + 2 Ferricytochrome c <=> 2 Ferrocytochrome c + Acetaldehyde + 2 H+ (R05198, EC 1.1.2.8). Catalysed by alcohol dehydrogenase (cytochrome c): SD196_14200.
trans-3-Chloroacrylic acid <=> trans-3-Chloroallyl aldehyde. trans-3-Chloroallyl aldehyde + H2O <=> trans-3-Chloroacrylic acid + 2 H+ (R05237, EC 1.2.1.3). Catalysed by aldehyde dehydrogenase (NAD+): SD196_27185.
trans-3-Chloroallyl aldehyde <=> trans-3-Chloro-2-propene-1-ol. trans-3-Chloro-2-propene-1-ol + NAD+ <=> trans-3-Chloroallyl aldehyde + NADH + H+ (R05233, EC 1.1.1.1). Catalysed by S-(hydroxymethyl)glutathione dehydrogenase / alcohol dehydrogenase: SD196_13165, SD196_13995, SD196_20440; alcohol dehydrogenase, propanol-preferring: adhP.
cis-3-Chloroacrylic acid <=> cis-3-Chloroallyl aldehyde. cis-3-Chloroallyl aldehyde + H2O <=> cis-3-Chloroacrylic acid + 2 H+ (R05238, EC 1.2.1.3). Catalysed by aldehyde dehydrogenase (NAD+): SD196_27185.
cis-3-Chloroallyl aldehyde <=> cis-3-Chloro-2-propene-1-ol. cis-3-Chloro-2-propene-1-ol + NAD+ <=> cis-3-Chloroallyl aldehyde + NADH + H+ (R05234, EC 1.1.1.1). Catalysed by S-(hydroxymethyl)glutathione dehydrogenase / alcohol dehydrogenase: SD196_13165, SD196_13995, SD196_20440; alcohol dehydrogenase, propanol-preferring: adhP.
Chloroacetic acid <=> Chloroacetaldehyde. Chloroacetaldehyde + NAD+ + H2O <=> Chloroacetic acid + NADH + H+ (R05286, EC 1.2.1.3). Catalysed by aldehyde dehydrogenase (NAD+): SD196_27185.
Chloroacetaldehyde <=> 2-Chloroethanol. 2-Chloroethanol + 2 Ferricytochrome c <=> Chloroacetaldehyde + 2 Ferrocytochrome c + 2 H+ (R05285, EC 1.1.2.8). Catalysed by alcohol dehydrogenase (cytochrome c): SD196_14200.
2-Chloromaleylacetate <=> 2-Maleylacetate. 2-Chloromaleylacetate + NADH <=> 2-Maleylacetate + NAD+ + Cl- (R05355, EC 1.3.1.32). Catalysed by maleylacetate reductase: SD196_17230.
Cobalt-precorrin 3 <=> Cobalt-precorrin 4. Cobalt-precorrin 3 + S-Adenosyl-L-methionine <=> Cobalt-precorrin 4 + S-Adenosyl-L-homocysteine (R05809, EC 2.1.1.131). Catalysed by cobalt-precorrin 5A hydrolase / cobalt-factor III methyltransferase / precorrin-3B C17-methyltransferase: cobJ.
L-Allothreonine <=> Glycine. L-Allothreonine <=> Glycine + Acetaldehyde (R06171, EC 4.1.2.48). Catalysed by threonine aldolase: ltaE, SD196_26840.
(R,R)-Tartaric acid <=> 2-Hydroxy-3-oxosuccinate. (R,R)-Tartaric acid + NAD+ <=> 2-Hydroxy-3-oxosuccinate + NADH + H+ (R06180, EC 1.1.1.93). Catalysed by tartrate dehydrogenase/decarboxylase / D-malate dehydrogenase: SD196_06745.
2-Fluorobenzoate <=> 2-Fluorocyclohexadiene-cis,cis-1,2-diol-1-carboxylate. 2-Fluorobenzoate + NADH + H+ + Oxygen <=> 2-Fluorocyclohexadiene-cis,cis-1,2-diol-1-carboxylate + NAD+ (R08100, EC 1.14.12.10). Catalysed by benzoate/toluate 1,2-dioxygenase subunit alpha: benA; benzoate/toluate 1,2-dioxygenase subunit beta: benB; benzoate/toluate 1,2-dioxygenase reductase component: benC.
3-Fluorobenzoate <=> 5-Fluorocyclohexadiene-cis,cis-1,2-diol-1-carboxylate. 3-Fluorobenzoate + NADH + H+ + Oxygen <=> 5-Fluorocyclohexadiene-cis,cis-1,2-diol-1-carboxylate + NAD+ (R08109, EC 1.14.12.10). Catalysed by benzoate/toluate 1,2-dioxygenase subunit alpha: benA; benzoate/toluate 1,2-dioxygenase subunit beta: benB; benzoate/toluate 1,2-dioxygenase reductase component: benC.
5-Fluorocyclohexadiene-cis,cis-1,2-diol-1-carboxylate <=> 4-Fluorocatechol. 5-Fluorocyclohexadiene-cis,cis-1,2-diol-1-carboxylate + NAD+ <=> 4-Fluorocatechol + NADH + CO2 + H+ (R08112, EC 1.3.1.25). Catalysed by dihydroxycyclohexadiene carboxylate dehydrogenase: SD196_16130.
4-Fluorocatechol <=> 3-Fluoro-cis,cis-muconate. 4-Fluorocatechol + Oxygen <=> 3-Fluoro-cis,cis-muconate (R08115, EC 1.13.11.1). Catalysed by catechol 1,2-dioxygenase: catA.
3-Fluoro-cis,cis-muconate <=> 4-Fluoromuconolactone (R08116, EC 5.5.1.1). Catalysed by muconate cycloisomerase: SD196_16120.
4-Fluorobenzoate <=> 4-Fluorocyclohexadiene-cis,cis-1,2-diol-1-carboxylate. 4-Fluorobenzoate + NADH + H+ + Oxygen <=> 4-Fluorocyclohexadiene-cis,cis-1,2-diol-1-carboxylate + NAD+ (R08110, EC 1.14.12.10). Catalysed by benzoate/toluate 1,2-dioxygenase subunit alpha: benA; benzoate/toluate 1,2-dioxygenase subunit beta: benB; benzoate/toluate 1,2-dioxygenase reductase component: benC.
4-Fluorocyclohexadiene-cis,cis-1,2-diol-1-carboxylate <=> 4-Fluorocatechol. 4-Fluorocyclohexadiene-cis,cis-1,2-diol-1-carboxylate + NAD+ <=> 4-Fluorocatechol + NADH + CO2 + H+ (R08113, EC 1.3.1.25). Catalysed by dihydroxycyclohexadiene carboxylate dehydrogenase: SD196_16130.
FADH2 <=> FAD. FADH2 + NAD+ <=> FAD + NADH + H+ (R09748, EC 1.5.1.36). Catalysed by flavin reductase (NADH): hpaC.
Reduced riboflavin <=> Riboflavin. Reduced riboflavin + NAD+ <=> Riboflavin + NADH + H+ (R09750, EC 1.5.1.36). Catalysed by flavin reductase (NADH): hpaC.
Linamarin <=> Acetone cyanohydrin. Linamarin + H2O <=> Acetone cyanohydrin + beta-D-Glucose (R10040, EC 3.2.1.21). Catalysed by beta-glucosidase: bglX.
(S)-2-Aminobutanoate <=> 2-Oxobutanoate. (S)-2-Aminobutanoate + 2-Oxoglutarate <=> 2-Oxobutanoate + L-Glutamate (R10991, EC 2.6.1.42). Catalysed by branched-chain amino acid aminotransferase: SD196_03685.
(S)-2-Aminobutanoate <=> gamma-L-Glutamyl-L-2-aminobutyrate. ATP + L-Glutamate + (S)-2-Aminobutanoate <=> ADP + Orthophosphate + gamma-L-Glutamyl-L-2-aminobutyrate (R10993, EC 6.3.2.2). Catalysed by glutamate---cysteine ligase: gshA.
gamma-L-Glutamyl-L-2-aminobutyrate <=> Ophthalmate. ATP + gamma-L-Glutamyl-L-2-aminobutyrate + Glycine <=> ADP + Orthophosphate + Ophthalmate (R10994, EC 6.3.2.3). Catalysed by glutathione synthase: gshB.
H. pylori KDO2-lipid IVA <=> Stearoyl-KDO2-lipid IVA. Octadecanoyl-[acyl-carrier protein] + H. pylori KDO2-lipid IVA <=> Stearoyl-KDO2-lipid IVA + Acyl-carrier protein (R12193, EC 2.3.1.-). Catalysed by Kdo2-lipid IVA lauroyltransferase/acyltransferase: SD196_00050, SD196_08150.
Acyl-[acyl-carrier protein] <=> Acyl phosphate. Acyl-[acyl-carrier protein] + Orthophosphate <=> Acyl phosphate + Acyl-carrier protein (R12240, EC 2.3.1.274). Catalysed by phosphate acyltransferase: plsX (SD196_18590).
Daidzin <=> Daidzein. Daidzin + H2O <=> Daidzein + beta-D-Glucose (R13051, EC 3.2.1.21). Catalysed by beta-glucosidase: bglX.
2-Aminoethylphosphonate <=> Phosphonoacetaldehyde. 2-Aminoethylphosphonate + Oxygen + H2O <=> Phosphonoacetaldehyde + Ammonia + Hydrogen peroxide (R13389, EC 1.5.3.27). Catalysed by 2-(methylaminoethyl)phosphonate oxidase: SD196_08700.
Acyl-[acyl-carrier protein] + Malonyl-[acyl-carrier protein] <=> 3-Oxoacyl-[acyl-carrier protein] + CO2 + Acyl-carrier protein (R02768, EC 2.3.1.179, 2.3.1.41). Catalysed by 3-oxoacyl-[acyl-carrier-protein] synthase I: fabB; 3-oxoacyl-[acyl-carrier-protein] synthase II: fabF.

Other genes on the map
ccoN (SD196_08395): (GenBank) cytochrome-c oxidase, cbb3-type subunit I [K00404; EC 7.1.1.9]
ccoN (SD196_16995): (GenBank) cytochrome-c oxidase, cbb3-type subunit I [K00404; EC 7.1.1.9]
ccoN (SD196_17640): (GenBank) cytochrome-c oxidase, cbb3-type subunit I [K00404; EC 7.1.1.9]
ccoN (SD196_17660): (GenBank) cytochrome-c oxidase, cbb3-type subunit I [K00404; EC 7.1.1.9]
ccoO (SD196_17645): (GenBank) cytochrome-c oxidase, cbb3-type subunit II [K00405]
ccoO (SD196_17665): (GenBank) cytochrome-c oxidase, cbb3-type subunit II [K00405]
ccoP (SD196_17655): (GenBank) cytochrome-c oxidase, cbb3-type subunit III [K00406]
ccoP (SD196_17675): (GenBank) cytochrome-c oxidase, cbb3-type subunit III [K00406]
SD196_17650: cbb3-type cytochrome c oxidase subunit 3 [K00407]
SD196_17670: cbb3-type cytochrome c oxidase subunit 3 [K00407]
petA (SD196_05335): (GenBank) ubiquinol-cytochrome c reductase iron-sulfur subunit [K00411; EC 7.1.1.8]
SD196_05340: cytochrome bc complex cytochrome b subunit [K00412]
SD196_05345: cytochrome c1 [K00413]
desA (SD196_26050): (GenBank) delta-9 fatty acid desaturase DesA [K00507; EC 1.14.19.1]
SD196_12890: nuclear transport factor 2 family protein [K01822; EC 5.3.3.1]
atpB (SD196_27565): (GenBank) F0F1 ATP synthase subunit A [K02108]
SD196_27555: F0F1 ATP synthase subunit B [K02109]
atpE (SD196_27560): (GenBank) F0F1 ATP synthase subunit C [K02110]
atpA (SD196_27545): (GenBank) F0F1 ATP synthase subunit alpha [K02111; EC 7.1.2.2, 7.2.2.1]
atpD (SD196_27535): (GenBank) F0F1 ATP synthase subunit beta [K02112; EC 7.1.2.2, 7.2.2.1]
SD196_27550: F0F1 ATP synthase subunit delta [K02113]
SD196_27530: F0F1 ATP synthase subunit epsilon [K02114]
atpG (SD196_27540): (GenBank) F0F1 ATP synthase subunit gamma [K02115]
SD196_00535: cytochrome c oxidase assembly protein [K02258]
ctaD (SD196_00540): (GenBank) cytochrome c oxidase subunit I [K02274; EC 7.1.1.9]
coxB (SD196_00545): (GenBank) cytochrome c oxidase subunit II [K02275; EC 7.1.1.9]
SD196_00530: cytochrome c oxidase subunit 3 [K02276; EC 7.1.1.9]
cyoC (SD196_04635): (GenBank) cytochrome o ubiquinol oxidase subunit III [K02299]
cyoD (SD196_04640): (GenBank) cytochrome o ubiquinol oxidase subunit IV [K02300]
waaC (SD196_24735): (GenBank) lipopolysaccharide heptosyltransferase I [K02841; EC 2.4.99.23]
waaF (SD196_24740): (GenBank) lipopolysaccharide heptosyltransferase II [K02843; EC 2.4.99.24]
SD196_24730: glycosyltransferase family 4 protein [K02844; EC 2.4.1.-]
rfaP (SD196_24725): (GenBank) lipopolysaccharide core heptose(I) kinase RfaP [K02848; EC 2.7.1.235]
SD196_05405: penicillin-binding protein 2 [K03587; EC 3.4.16.4]
mtgA (SD196_01815): (GenBank) monofunctional biosynthetic peptidoglycan transglycosylase [K03814; EC 2.4.99.28]
SD196_04650: NAD(P)/FAD-dependent oxidoreductase [K03885; EC 1.6.5.9]
SD196_14325: FAD-dependent oxidoreductase [K03885; EC 1.6.5.9]
mrcB (SD196_23070): (GenBank) penicillin-binding protein 1B [K05365; EC 2.4.99.28, 3.4.16.4]
SD196_24895: penicillin-binding protein 1A [K05366; EC 2.4.99.28, 3.4.16.4]
mrdA (SD196_03510): (GenBank) penicillin-binding protein 2 [K05515; EC 3.4.16.4]
SD196_03530: D-alanyl-D-alanine carboxypeptidase family protein [K07258; EC 3.4.16.4]
dacB (SD196_18985): (GenBank) D-alanyl-D-alanine carboxypeptidase/D-alanyl-D-alanine-endopeptidase [K07259; EC 3.4.16.4, 3.4.21.-]
SD196_10365: cache domain-containing protein [K08738]
SD196_15165: c-type cytochrome [K08738]
SD196_27065: c-type cytochrome [K08738]
SD196_11745: SidA/IucD/PvdA family monooxygenase [K10531; EC 1.14.13.195, 1.14.13.196]
SD196_14785: C45 family peptidase [K19200]
SD196_26330: haloacid dehalogenase-like hydrolase [K21830; EC 3.1.3.75]
SD196_24165: fatty acid desaturase [K22769; EC 1.14.19.-]
SD196_24170: ferredoxin reductase [K22770]
SD196_21660: SCP2 sterol-binding domain-containing protein [K24843]
SD196_25845: fumarylacetoacetate hydrolase family protein [K29029; EC 5.3.2.2]

The pathway described above: Metabolic pathways - Pseudomonas sp. W03
KEGG pathway pswo01100

Modules complete in this genome
Valine/isoleucine biosynthesis, pyruvate => valine / 2-oxobutanoate => isoleucine (M00019)
Serine biosynthesis, glycerate-3P => serine (M00020)
Cysteine biosynthesis, serine => cysteine (M00021)
Shikimate pathway, phosphoenolpyruvate + erythrose-4P => chorismate (M00022)
Tryptophan biosynthesis, chorismate => tryptophan (M00023)
Phenylalanine biosynthesis, chorismate => phenylpyruvate => phenylalanine (M00024)
Riboflavin biosynthesis, plants and bacteria, GTP => riboflavin/FMN/FAD (M00125)
C10-C20 isoprenoid biosynthesis, bacteria (M00364)
Histidine biosynthesis, PRPP => histidine (M00026)
De novo purine biosynthesis, PRPP + glutamine => IMP (M00048)
Adenine ribonucleotide biosynthesis, IMP => ADP,ATP (M00049)
Guanine ribonucleotide biosynthesis, IMP => GDP,GTP (M00050)
Pyrimidine ribonucleotide biosynthesis, UMP => UDP/UTP,CDP/CTP (M00052)
Cytochrome c oxidase, cbb3-type (M00156)
Deoxyribonucleotide biosynthesis, ADP/GDP/CDP/UDP => dATP/dGTP/dCTP/dUTP (M00053)
Methionine salvage pathway (M00034)
Leucine degradation, leucine => acetoacetate + acetyl-CoA (M00036)
Tyrosine biosynthesis, chorismate => arogenate => tyrosine (M00040)
beta-Oxidation, acyl-CoA synthesis (M00086)
Polyamine biosynthesis, arginine => agmatine => putrescine => spermidine (M00133)
CMP-KDO biosynthesis, ribulose-5P => CMP-KDO (M00063)
ADP-LDmanHep biosynthesis, sedoheptulose-7P => ADP-LDmanHep (M00064)
Cysteine biosynthesis, homocysteine + serine => cysteine (M00338)
Tyrosine degradation, tyrosine => homogentisate (M00044)
Histidine degradation, histidine => N-formiminoglutamate => glutamate (M00045)
NADH:quinone oxidoreductase, prokaryotes (M00144)
Succinate dehydrogenase, prokaryotes (M00149)
Citrate cycle, first carbon oxidation, oxaloacetate => 2-oxoglutarate (M00010)
Citrate cycle, second carbon oxidation, 2-oxoglutarate => oxaloacetate (M00011)
Glyoxylate cycle (M00012)
Glycolysis, core module involving three-carbon compounds (M00002)
Gluconeogenesis, oxaloacetate => fructose-6P (M00003)
PRPP biosynthesis, ribose-5P => PRPP (M00005)
NAD biosynthesis, aspartate => quinolinate => NAD (M00115)
Ubiquinone biosynthesis, prokaryotes, chorismate (+ polyprenyl-PP) => ubiquinol (M00117)
Glutathione biosynthesis, glutamate => glutathione (M00118)
Pantothenate biosynthesis, valine/L-aspartate => pantothenate (M00119)
Pentose phosphate pathway, non-oxidative phase, fructose-6P => ribose-5P (M00007)
Entner-Doudoroff pathway, glucose-6P => glyceraldehyde-3P + pyruvate (M00008)
Citrate cycle (TCA cycle, Krebs cycle) (M00009)
Proline biosynthesis, glutamate => proline (M00015)
Lysine biosynthesis, succinyl-DAP pathway, aspartate => lysine (M00016)
Threonine biosynthesis, aspartate => homoserine => threonine (M00018)
Coenzyme A biosynthesis, pantothenate => CoA (M00120)
Heme biosynthesis, plants and bacteria, glutamate => heme (M00121)
Cobalamin biosynthesis, cobyrinate a,c-diamide => cobalamin (M00122)
Biotin biosynthesis, pimeloyl-ACP/CoA => biotin (M00123)
Pyridoxal phosphate biosynthesis, erythrose-4P => pyridoxal-P (M00124)
C5 isoprenoid biosynthesis, non-mevalonate pathway (M00096)
Assimilatory sulfate reduction, sulfate => H2S (M00176)
Cytochrome bc1 complex respiratory unit (M00151)
Cytochrome c oxidase, prokaryotes (M00155)
UDP-Glc biosynthesis, Glc => UDP-Glc (M00549)
Betaine biosynthesis, choline => betaine (M00555)
Glycine cleavage system (M00621)
Und-P-alpha-L-Ara4N biosynthesis, UDP-Glc => UDP-L-Ara4FN => Und-P-alpha-L-Ara4N (M00761)
Cytochrome o ubiquinol oxidase (M00417)
Assimilatory nitrate reduction, nitrate => ammonia (M00531)
Benzoate degradation, benzoate => catechol / methylbenzoate => methylcatechol (M00551)
Catechol ortho-cleavage, catechol => 3-oxoadipate (M00568)
Isoleucine biosynthesis, threonine => 2-oxobutanoate => isoleucine (M00570)
Pimeloyl-ACP biosynthesis, BioC-BioH pathway, malonyl-ACP => pimeloyl-ACP (M00572)
F-type ATPase, prokaryotes and chloroplasts (M00157)
Phosphate acetyltransferase-acetate kinase pathway, acetyl-CoA => acetate (M00579)
Leucine biosynthesis, 2-oxoisovalerate => 2-oxoisocaproate (M00432)
Fatty acid biosynthesis, initiation (M00082)
Fatty acid biosynthesis, elongation (M00083)
CAM (Crassulacean acid metabolism), dark (M00168)
Pyruvate oxidation, pyruvate => acetyl-CoA (M00307)
beta-Oxidation (M00087)
Phosphatidylethanolamine (PE) biosynthesis, PA => PS => PE (M00093)
Arginine biosynthesis, ornithine => arginine (M00844)
Siroheme biosynthesis, glutamyl-tRNA => siroheme (M00846)
dTDP-L-Rha biosynthesis, Glc-1P => dTDP-L-Rha (M00793)
Arginine succinyltransferase pathway, arginine => glutamate (M00879)
Lipoic acid biosynthesis, plants and bacteria, octanoyl-ACP => dihydrolipoyl-E2/H (M00881)
Molybdenum cofactor biosynthesis, GTP => molybdenum cofactor (M00880)
Pyrimidine deoxyribonucleotide biosynthesis, UDP => dTTP (M00938)
Betaine degradation, bacteria, betaine => pyruvate (M00975)
Hydroxyproline degradation, trans-4-hydroxy-L-proline => 2-oxoglutarate (M00948)
Proline degradation, proline => glutamate (M00970)
Lysine degradation, bacteria, L-lysine => glutarate => succinate/acetyl-CoA (M00957)
Guanine ribonucleotide degradation, GMP => Urate (M00959)
UDP-GlcNAc biosynthesis, prokaryotes, Fru-6P => UDP-GlcNAc (M00909)
Adenine ribonucleotide degradation, AMP => Urate (M00958)
Ectoine degradation, ectoine => aspartate (M00919)
Ubiquinone biosynthesis, O2-independent, prokaryotes, chorismate (+ polyprenyl-PP) => ubiquinol (M00989)
UDP-MurNAc biosynthesis, Fru-6P => UDP-MurNAc (M00995)
PreQ1 biosynthesis, GTP => 7-Aminomethyl-7-deazaguanine (M00988)
UDP-GlcA/GalA biosynthesis, UDP-Glc => UDP-GlcA => UDP-GalA (M00999)
UDP-QuiNAc biosynthesis, UDP-GlcNAc => UDP-QuiNAc (M01009)
UDP-MurNAc biosynthesis, anhMurNAc => UDP-MurNAc (M00996)
Methylcitrate cycle (M00982)
GDP-Man biosynthesis, Fru-6P => GDP-Man (M01000)
GDP-D-Rha biosynthesis, GDP-Man => GDP-D-Rha (M01018)
